One subsystem of Path2Models BMID000000140928, a genome-scale metabolic model of Prochlorococcus marinus (strain NATL2A): 18 reactions and 15 genes.
The model assigns no subsystems; reactions are grouped by the KEGG pathway of their KEGG reaction, so a group may be only a fragment of its pathway. Arrows are two-way because the pipeline did not curate directions.

reaction | equation | compartment | EC | gene rule | PMID
D-fructose-1,6-bisphosphate D-glyceraldehyde-3-phosphate-lyase (glycerone-phosphate-forming) | D-fructofuranose 1,6-bisphosphate(4-) <-> D-glyceraldehyde 3-phosphate + glycerone phosphate | intracellular | 4.1.2.13 | PMN2A_0188 | -
D-glyceraldehyde-3-phosphate:NAD+ oxidoreductase (phosphorylating) | H(+) + NADH(2-) + 3-phosphonato-D-glyceroyl phosphate(4-) <-> D-glyceraldehyde 3-phosphate + NAD(+) + phosphate | intracellular | 1.2.1.12, 1.2.1.13, 1.2.1.59 | PMN2A_0445 or PMN2A_1350 | -
D-glyceraldehyde-3-phosphate aldose-ketose-isomerase | glycerone phosphate <-> D-glyceraldehyde 3-phosphate | intracellular | 5.3.1.1 | PMN2A_0382 | -
D-glyceraldehyde-3-phosphate:NADP+ oxidoreductase (phosphorylating) | H(+) + 3-phosphonato-D-glyceroyl phosphate(4-) + NADPH <-> NADP(+) + D-glyceraldehyde 3-phosphate + phosphate | intracellular | 1.2.1.13, 1.2.1.59 | PMN2A_1350 or PMN2A_0445 | -
Sedoheptulose-7-phosphate:D-glyceraldehyde-3-phosphate glycolaldehyde transferase | sedoheptulose 7-phosphate(2-) + D-glyceraldehyde 3-phosphate <-> D-xylulose 5-phosphate(2-) + D-ribose 5-phosphate | intracellular | 2.2.1.1 | PMN2A_1187 | -
D-ribose-5-phosphate aldose-ketose-isomerase | D-ribulose 5-phosphate(2-) <-> D-ribose 5-phosphate | intracellular | 5.3.1.20, 5.3.1.6 | PMN2A_1020 | -
D-Ribulose-5-phosphate 3-epimerase | D-xylulose 5-phosphate(2-) <-> D-ribulose 5-phosphate(2-) | intracellular | 5.1.3.1 | PMN2A_0172 | -
ATP:D-ribulose-5-phosphate 1-phosphotransferase | H(+) + D-ribulose 1,5-bisphosphate(4-) + ADP <-> D-ribulose 5-phosphate(2-) + ATP | intracellular | 2.7.1.19 | PMN2A_0193 | -
D-Fructose 6-phosphate:D-glyceraldehyde-3-phosphate glycolaldehyde transferase | D-xylulose 5-phosphate(2-) + D-erythrose 4-phosphate(2-) <-> D-glyceraldehyde 3-phosphate + beta-D-fructofuranose 6-phosphate(2-) | intracellular | 2.2.1.1 | PMN2A_1187 | -
D-Fructose-1,6-bisphosphate 1-phosphohydrolase | H2O + D-fructofuranose 1,6-bisphosphate(4-) <-> beta-D-fructofuranose 6-phosphate(2-) + phosphate | intracellular | 3.1.3.11 | PMN2A_0173 | -
Sedoheptulose 1,7-bisphosphate D-glyceraldehyde-3-phosphate-lyase | D-erythrose 4-phosphate(2-) + glycerone phosphate <-> sedoheptulose 1,7-bisphosphate(4-) | intracellular | 4.1.2.-, 4.1.2.13 | PMN2A_0188 | -
Sedoheptulose 1,7-bisphosphate 1-phosphohydrolase | sedoheptulose 7-phosphate(2-) + phosphate <-> sedoheptulose 1,7-bisphosphate(4-) + H2O | intracellular | 3.1.3.11, 3.1.3.37 | PMN2A_0173 | -
ATP:3-phospho-D-glycerate 1-phosphotransferase | 3-phosphonato-D-glyceroyl phosphate(4-) + ADP <-> 3-phospho-D-glycerate + ATP | intracellular | 2.7.2.3 | PMN2A_1562 | -
3-phospho-D-glycerate carboxy-lyase (dimerizing; D-ribulose-1,5-bisphosphate-forming) | 2 H(+) + 2 3-phospho-D-glycerate <-> D-ribulose 1,5-bisphosphate(4-) + CO(2) + H2O | intracellular | 4.1.1.39 | PMN2A_1879 or PMN2A_1880 | -
phosphate:oxaloacetate carboxy-lyase (adding phosphate;phosphoenolpyruvate-forming) | H(+) + oxaloacetate + phosphate <-> CO(2) + H2O + phosphoenolpyruvate | intracellular | 4.1.1.31 | PMN2A_1147 | -
ATP:oxaloacetate carboxy-lyase (transphosphorylating;phosphoenolpyruvate-forming) | CO(2) + ADP + phosphoenolpyruvate <-> ATP + oxaloacetate | intracellular | 4.1.1.49 | PMN2A_1147 | -
L-Aspartate:2-oxoglutarate aminotransferase | oxaloacetate + L-glutamate <-> 2-oxoglutarate + L-aspartate(1-) | intracellular | 2.6.1.1 | PMN2A_0106 | -
L-Alanine:2-oxoglutarate aminotransferase | pyruvate + L-glutamate <-> 2-oxoglutarate + L-alanine zwitterion | intracellular | 2.6.1.2 | PMN2A_0142 or PMN2A_0106 | -

Genes: PMN2A_0188, PMN2A_0445, PMN2A_1350, PMN2A_0382, PMN2A_0173, PMN2A_1562, PMN2A_1187, PMN2A_1020, PMN2A_0172, PMN2A_0106, PMN2A_1147, PMN2A_0193, PMN2A_1879, PMN2A_1880, PMN2A_0142

Subsystem: Carbon fixation in photosynthetic organisms